# Degradation of aromatic compounds - Stenotrophomonas sp. P2112
KEGG pathway stez01220
Organism: Stenotrophomonas sp. P2112 (Prokaryotes > Bacteria > other Gammaproteobacteria > Stenotrophomonas)
Projected from a reference pathway through KEGG orthologs, so not all of it need apply to this organism.
Only part of this genome's gene assignments is listed here.
Class: Pathway map

Reactions
1-Hydroxymethylnaphthalene => 1-Naphthaldehyde. 1-Hydroxymethylnaphthalene + NAD+ <=> 1-Naphthaldehyde + NADH + H+ (R06917, EC 1.1.1.1). Catalysed by alcohol dehydrogenase, propanol-preferring: adhP (ACEPA4_00125).
(2-Naphthyl)methanol => 2-Naphthaldehyde. (2-Naphthyl)methanol + NAD+ <=> 2-Naphthaldehyde + NADH + H+ (R06927, EC 1.1.1.1). Catalysed by alcohol dehydrogenase, propanol-preferring: adhP.
